P1_D11 (Mvgnu/glyclact): Aromatic Acid Breakdown
Organism: an organism or community that the file does not name
4 reactions and 3 genes.
The model file names no subsystems; reactions are grouped by the subsystem or pathway that their identifiers have in BiGG, VMH, KEGG or MetaCyc, so a group may be only a fragment of its pathway.

- 3 Hydroxyphenylacetic acid C8H8O3 [periplasm] + H+ [periplasm] → 3 Hydroxyphenylacetic acid C8H8O3 [cytosol] + H+ [cytosol]. HPA permease, no gene assigned.
- 3 Hydroxyphenylacetic acid C8H8O3 + H+ + NADH + O2 → 3-4-Dihydroxyphenylacetate + H2O + NAD+ in the cytosol. HPA monooxygenase (EC 1.14.13.3, 1.14.14.9), no gene assigned.
- 4-Hydroxyphenylacetaldehyde + H2O + NAD+ ⇌ 4-Hydroxyphenylacetate + 2 H+ + NADH in the cytosol. Aldehyde dehydrogenase  4 hydroxyphenylacetaldehyde  NAD (EC 1.2.1.53), no gene assigned.
- Phenylacetic acid [extracellular space] ⇌ Phenylacetic acid [periplasm]. Phenylacetic acid transport via outer membrane porin, encoded by IFHBDIEI_01203 or IFHBDIEI_01531 or IFHBDIEI_02397.

Genes: IFHBDIEI_01203, IFHBDIEI_01531, IFHBDIEI_02397